Streptomycin biosynthesis - Acinetobacter sp. TTH0-4
KEGG pathway att00521
Organism: Acinetobacter sp. TTH0-4 (Prokaryotes > Bacteria > other Gammaproteobacteria > Acinetobacter)
The steps and any description are KEGG's general ones. This genome's genes are matched to them by orthology.
Only part of this genome's gene assignments is listed here.
Class: Metabolism > Biosynthesis of other secondary metabolites

dTDP-L-Rha biosynthesis, Glc-1P => dTDP-L-Rha (module M00793, complete in this genome)
1. D-Glucose 1-phosphate => dTDP-glucose. dTTP + D-Glucose 1-phosphate <=> Diphosphate + dTDP-glucose (R02328, EC 2.7.7.24). Catalysed by glucose-1-phosphate thymidylyltransferase: AMQ28_10935.
2. dTDP-glucose => dTDP-4-oxo-6-deoxy-D-glucose. dTDP-glucose <=> dTDP-4-oxo-6-deoxy-D-glucose + H2O (R06513, EC 4.2.1.46). Catalysed by dTDP-glucose 4,6-dehydratase: AMQ28_10925.
3. dTDP-4-oxo-6-deoxy-D-glucose <=> dTDP-4-dehydro-beta-L-rhamnose (R06514, EC 5.1.3.13). Catalysed by dTDP-4-dehydrorhamnose 3,5-epimerase: AMQ28_10940.
4. dTDP-4-dehydro-beta-L-rhamnose => dTDP-L-rhamnose. dTDP-L-rhamnose + NADP+ <=> dTDP-4-dehydro-beta-L-rhamnose + NADPH + H+ (R02777, EC 1.1.1.133). Catalysed by dTDP-4-dehydrorhamnose reductase: AMQ28_10930.

Further reactions
D-Glucose 1-phosphate <=> D-Glucose 6-phosphate (R08639, EC 5.4.2.2). Catalysed by phosphomannomutase / phosphoglucomutase: AMQ28_11525.
1D-myo-Inositol 3-phosphate => myo-Inositol. 1D-myo-Inositol 3-phosphate + H2O <=> myo-Inositol + Orthophosphate (R01187, EC 3.1.3.25). Catalysed by myo-inositol-1(or 4)-monophosphatase: AMQ28_10065.

Modules complete in this genome
dTDP-L-Rha biosynthesis, Glc-1P => dTDP-L-Rha (M00793)
